One subsystem of bin15.mdl (vicru93/Community-scale-metabolic-modelling-in-AD), a genome-scale metabolic model of an organism or community that the file does not name: 3 reactions and 4 genes.
The model file names no subsystems; reactions are grouped by the subsystem or pathway that their identifiers have in BiGG, VMH, KEGG or MetaCyc, so a group may be only a fragment of its pathway.

1. 3-hydroxyacyl-[acyl-carrier-protein] dehydratase (n-C12:1), EC 4.2.1.61
   (R)-3-hydroxy-cis-dodec-5-enoyl-[acyl-carrier protein] <=> H2O + trans-3-cis-5-dodecenoyl-[acyl-carrier protein]  (cytosol)
   Genes: bin15_SPAdes_re-assembly_contigs.fa_assembly.RAST.CDS.1074 and bin15_SPAdes_re-assembly_contigs.fa_assembly.RAST.CDS.1074_mRNA and bin15_SPAdes_re-assembly_contigs.fa_assembly.RAST.CDS.2630_mRNA and bin15_SPAdes_re-assembly_contigs.fa_assembly.RAST.CDS.2630

2. 3-hydroxyacyl-[acyl-carrier-protein] dehydratase (n-C18:0), EC 4.2.1.61
   R-3-Hydroxyoctadecanoyl-acyl-carrierprotein- <=> H2O + trans-octadec-2-enoyl-[acyl-carrier protein]  (cytosol)
   Genes: bin15_SPAdes_re-assembly_contigs.fa_assembly.RAST.CDS.1074 and bin15_SPAdes_re-assembly_contigs.fa_assembly.RAST.CDS.1074_mRNA and bin15_SPAdes_re-assembly_contigs.fa_assembly.RAST.CDS.2630_mRNA and bin15_SPAdes_re-assembly_contigs.fa_assembly.RAST.CDS.2630

3. 3-hydroxyacyl-[acyl-carrier-protein] dehydratase (n-C14:1), EC 4.2.1.61
   (R)-3-hydroxy-cis-myristol-7-eoyl-[acyl-carrier protein] <=> H2O + trans-3-cis-7-myristoleoyl-[acyl-carrier protein]  (cytosol)
   Genes: bin15_SPAdes_re-assembly_contigs.fa_assembly.RAST.CDS.1074 and bin15_SPAdes_re-assembly_contigs.fa_assembly.RAST.CDS.1074_mRNA and bin15_SPAdes_re-assembly_contigs.fa_assembly.RAST.CDS.2630_mRNA and bin15_SPAdes_re-assembly_contigs.fa_assembly.RAST.CDS.2630

Genes: bin15_SPAdes_re-assembly_contigs.fa_assembly.RAST.CDS.1074, bin15_SPAdes_re-assembly_contigs.fa_assembly.RAST.CDS.1074_mRNA, bin15_SPAdes_re-assembly_contigs.fa_assembly.RAST.CDS.2630_mRNA, bin15_SPAdes_re-assembly_contigs.fa_assembly.RAST.CDS.2630

Subsystem: Cell Envelope Biosynthesis